Arginine and Proline Metabolism in Bacteroides ovatus ATCC 8483
Subsystem of Bacteroides ovatus ATCC 8483 (Tharos-ux/miscoto_tp), a genome-scale metabolic model of Bacteroides ovatus ATCC 8483. It holds 19 reactions and 22 genes.

1. N-acetylornithine carbamoyltransferase (ACOCT), EC 2.1.3.9
   Carbamoyl phosphate + N(2)-acetyl-L-ornithine => phosphate + N-Acetyl-L-citrulline  (cytosol)
   Genes: 411476.11.peg.2987

2. acetylornithine transaminase (ACOTA), EC 2.6.1.11
   2-Oxoglutarate + N(2)-acetyl-L-ornithine <=> L-glutamate(1-) + 2-acetamido-5-oxopentanoate  (cytosol)
   Genes: 411476.11.peg.3038

3. glutamate 5-kinase (GLU5K), EC 2.7.2.11
   L-glutamate(1-) + ATP => ADP + L-Glutamate 5-phosphate  (cytosol)
   Genes: 411476.11.peg.2991

4. Glutamate-5-semialdehyde dehydrogenase, reversible (G5SDr), EC 1.2.1.41
   H+ + NADPH + L-Glutamate 5-phosphate <=> NADP+ + phosphate + L-Glutamate 5-semialdehyde  (cytosol)
   Genes: 411476.11.peg.2988

5. ornithine transacetylase (ORNTAC), EC 2.3.1.35
   L-glutamate(1-) + N(2)-acetyl-L-ornithine <=> N-acetyl-L-glutamate(2-) + Ornithine  (cytosol)
   Genes: 411476.11.peg.2831

6. acetylglutamate kinase (ACGK), EC 2.7.2.8
   ATP + N-acetyl-L-glutamate(2-) => ADP + N-acetyl-L-gamma-glutamyl phosphate(3-)  (cytosol)
   Genes: 411476.11.peg.2116

7. putative succinylornthine synthesis (hypothetical reaction) (HYPSUCORNS)
   Ornithine + Succinate => H2O + N2-Succinyl-L-ornithine  (cytosol)

8. N-succinyl-L-ornithine transcarbamylase (SUCORNTC), EC 2.1.3.11
   Carbamoyl phosphate + N2-Succinyl-L-ornithine => phosphate + N-succinyl-L-citrulline  (cytosol)

9. N-succinyl-L-citrulline desuccinylase (spontaneous) (SUCCITRDSs)
   H2O + N-succinyl-L-citrulline => H+ + L-citrulline + Succinate  (cytosol)

10. arginine decarboxylase (ARGDC), EC 4.1.1.19
   H+ + L-argininium(1+) => CO2 + agmatinium(2+)  (cytosol)
   Genes: 0000000.0.peg.2117

11. Agmantine deiminase (AGMD), EC 3.5.3.12
   H2O + agmatinium(2+) => Ammonium + N-Carbamoylputrescine  (cytosol)
   Genes: 0000000.0.peg.311

12. N-Carbamoylputrescine amidase (NCPTRCA), EC 3.5.1.53
   2 H+ + H2O + N-Carbamoylputrescine => CO2 + Ammonium + Putrescine  (cytosol)
   Genes: 0000000.0.peg.310

13. L-erythro-4-Hydroxyglutamate:2-oxoglutarate aminotransferase (EHGLAT), EC 2.6.1.1
   2-Oxoglutarate + erythro-4-hydroxy-L-glutamate(1-) => L-glutamate(1-) + 4-hydroxy-2-oxoglutarate(2-)  (cytosol)
   Genes: (0000000.0.peg.1419 and 0000000.0.peg.2550) or 0000000.0.peg.2522 or 0000000.0.peg.2992 or 0000000.0.peg.3460 or 0000000.0.peg.3585

14. 2-dehydro-3-deoxy-phosphogluconate aldolase (DDPGA), EC 4.1.2.14
   4-hydroxy-2-oxoglutarate(2-) <=> pyruvate + glyoxylate  (cytosol)
   Genes: 0000000.0.peg.3262

15. methylthioadenosine nucleosidase (MTAN), EC 3.2.2.16
   H2O + 5-Methylthioadenosine => Adenine + 5-Methylthio-D-ribose  (cytosol)
   Genes: 0000000.0.peg.4473

16. L-ProlineNADP+ 5-oxidoreductase (P5CRyr), EC 1.5.1.2
   NADP+ + L-proline <=> 2 H+ + NADPH + 1-Pyrroline-5-carboxylate  (cytosol)
   Genes: 411476.11.peg.3037 or 411476.11.peg.531

17. L-ProlineNAD+ 5-oxidoreductase (PRO1x), EC 1.5.1.2
   NAD+ + L-proline => 2 H+ + NADH + 1-Pyrroline-5-carboxylate  (cytosol)
   Genes: 0000000.0.peg.3037 or 0000000.0.peg.531

18. Spermidine acetyltransferase (SPMDAT1), EC 2.3.1.57
   Acetyl-CoA + Spermidine => H+ + CoA + N(1)-acetylspermidinium(2+)  (cytosol)
   Genes: 0000000.0.peg.3458

19. Spermidine acetyltransferase (N8) (SPMDAT2), EC 2.3.1.57
   Acetyl-CoA + Spermidine => H+ + CoA + N(8)-acetylspermidinium(2+)  (cytosol)
   Genes: 0000000.0.peg.3458

Genes: 411476.11.peg.2116, 411476.11.peg.2987, 411476.11.peg.3038, 0000000.0.peg.311, 0000000.0.peg.2117, 0000000.0.peg.3262, 0000000.0.peg.1419, 0000000.0.peg.2550, 0000000.0.peg.2522, 0000000.0.peg.2992, 0000000.0.peg.3460, 0000000.0.peg.3585, 411476.11.peg.2988, 411476.11.peg.2991, 0000000.0.peg.4473, 0000000.0.peg.310, 411476.11.peg.2831, 411476.11.peg.3037, 411476.11.peg.531, 0000000.0.peg.3037, 0000000.0.peg.531, 0000000.0.peg.3458